AGORA2 Lactobacillus reuteri I49: Peptide metabolism
Organism: Lactobacillus reuteri I49
18 reactions and 2 genes.
Reactions are grouped by the subsystem they have in other AGORA2 strains.

reaction | equation | compartment | EC | gene rule | PMID
ALAASP1c: Hydrolysis of L-alanyl-L-aspartate | L-alanyl-L-aspartate + H2O <-> L-alanine + L-aspartate | cytoplasm | 3.4.11.23 | Lactobacillus_reuteri_I49__.RAST.CDS.1035 or Lactobacillus_reuteri_I49__.RAST.CDS.834 | -
ALAGLN1c: Hydrolysis of L-alanyl-L-glutamine | L-alanyl-L-glutamine + H2O <-> L-alanine + L-glutamine | cytoplasm | 3.4.11.23 | Lactobacillus_reuteri_I49__.RAST.CDS.1035 or Lactobacillus_reuteri_I49__.RAST.CDS.834 | -
ALAGLU1c: Hydrolysis of L-alanyl-L-glutamate | L-alanyl-L-glutamate + H2O <-> L-alanine + L-glutamate | cytoplasm | 3.4.11.23 | Lactobacillus_reuteri_I49__.RAST.CDS.1035 or Lactobacillus_reuteri_I49__.RAST.CDS.834 | -
ALAGLY1c: Hydrolysis of L-alanylglycine | L-alanylglycine + H2O <-> L-alanine + Glycine | cytoplasm | 3.4.11.23 | Lactobacillus_reuteri_I49__.RAST.CDS.1035 or Lactobacillus_reuteri_I49__.RAST.CDS.834 | -
ALAHIS1c: Hydrolysis of L-alanyl-L-histidine | L-alanyl-L-histidine + H2O <-> L-alanine + L-histidine | cytoplasm | 3.4.11.23 | Lactobacillus_reuteri_I49__.RAST.CDS.1035 or Lactobacillus_reuteri_I49__.RAST.CDS.834 | -
ALALEU1c: Hydrolysis of L-alanyl-L-leucine | L-alanyl-L-leucine + H2O <-> L-alanine + L-leucine | cytoplasm | 3.4.11.23 | Lactobacillus_reuteri_I49__.RAST.CDS.1035 or Lactobacillus_reuteri_I49__.RAST.CDS.834 | -
ALATHR1c: Hydrolysis of L-alanyl-L-threonine | L-alanyl-L-threonine + H2O <-> L-alanine + L-threonine | cytoplasm | 3.4.11.23 | Lactobacillus_reuteri_I49__.RAST.CDS.1035 or Lactobacillus_reuteri_I49__.RAST.CDS.834 | -
METALA1c: Hydrolysis of L-methionyl-L-alanine | H2O + L-methionyl-L-alanine <-> L-alanine + L-methionine | cytoplasm | 3.4.11.23 | Lactobacillus_reuteri_I49__.RAST.CDS.1035 or Lactobacillus_reuteri_I49__.RAST.CDS.834 | -
GLYMET1c: Hydrolysis of Glycyl-L-methionine | Glycyl-L-methionine + H2O <-> Glycine + L-methionine | cytoplasm | 3.4.11.23 | Lactobacillus_reuteri_I49__.RAST.CDS.1035 or Lactobacillus_reuteri_I49__.RAST.CDS.834 | -
GLYASN1c: Hydrolysis of Glycyl-L-asparagine | Glycyl-L-asparagine + H2O <-> L-asparagine + Glycine | cytoplasm | 3.4.11.23 | Lactobacillus_reuteri_I49__.RAST.CDS.1035 or Lactobacillus_reuteri_I49__.RAST.CDS.834 | -
GLYASP1c: Hydrolysis of Glycyl-L-aspartate | Glycyl-L-aspartate + H2O <-> L-aspartate + Glycine | cytoplasm | 3.4.11.23 | Lactobacillus_reuteri_I49__.RAST.CDS.1035 or Lactobacillus_reuteri_I49__.RAST.CDS.834 | -
GLYGLN1c: Hydrolysis of Glycyl-L-glutamine | Glycyl-L-glutamine + H2O <-> L-glutamine + Glycine | cytoplasm | 3.4.11.23 | Lactobacillus_reuteri_I49__.RAST.CDS.1035 or Lactobacillus_reuteri_I49__.RAST.CDS.834 | -
GLYGLU1c: Hydrolysis of Glycyl-L-glutamate | Glycyl-L-glutamate + H2O <-> L-glutamate + Glycine | cytoplasm | 3.4.11.23 | Lactobacillus_reuteri_I49__.RAST.CDS.1035 or Lactobacillus_reuteri_I49__.RAST.CDS.834 | -
GLYLEUHYDROc: Hydrolysis of Glycylleucine | Glycylleucine + H2O <-> Glycine + L-leucine | cytoplasm | 3.4.11.2 | Lactobacillus_reuteri_I49__.RAST.CDS.1035 or Lactobacillus_reuteri_I49__.RAST.CDS.834 | -
GLYPHEHYc: Hydrolysis of Glycylphenylalanine | Glycylphenylalanine + H2O <-> Glycine + L-phenylalanine | cytoplasm | 3.4.11.2 | Lactobacillus_reuteri_I49__.RAST.CDS.1035 or Lactobacillus_reuteri_I49__.RAST.CDS.834 | -
GLYPROPRO1c: Hydrolysis of Prolylglycine | Glycylproline + H2O <-> Glycine + L-proline | cytoplasm | 3.4.13.18 | Lactobacillus_reuteri_I49__.RAST.CDS.1035 or Lactobacillus_reuteri_I49__.RAST.CDS.834 | -
GLYTYR1c: Hydrolysis of Glycyl-L-tyrosine | Glycyl-L-tyrosine + H2O <-> Glycine + L-tyrosine | cytoplasm | 3.4.11.23 | Lactobacillus_reuteri_I49__.RAST.CDS.1035 or Lactobacillus_reuteri_I49__.RAST.CDS.834 | -
AMPTASEGC: Gly-Cys aminopeptidase | Gly-Cys + H2O -> L-cysteine + Glycine | cytoplasm | - | Lactobacillus_reuteri_I49__.RAST.CDS.1035 or Lactobacillus_reuteri_I49__.RAST.CDS.834 | -

Genes: Lactobacillus_reuteri_I49__.RAST.CDS.1035, Lactobacillus_reuteri_I49__.RAST.CDS.834